Glycolysis/gluconeogenesis in Cutibacterium acnes HL078PA1
Subsystem of AGORA2 Cutibacterium acnes HL078PA1, a genome-scale metabolic model of Cutibacterium acnes HL078PA1, version 2.01. It holds 34 reactions and 54 genes.

1. 6-phospho-beta-glucosidase, EC 3.2.1.86
   H2O + Salicin 6-phosphate => 2-(Hydroxymethyl)phenol + D-Glucose 6-phosphate  (cytosol)
   Genes: WP_002543831.1 or WP_002519820.1 or HMPREF9569_RS08035 or HMPREF9569_RS03970

2. alpha-D-Glucose 6-phosphate ketol-isomerase, EC 5.3.1.9
   D-Glucose 6-phosphate <=> beta-D-glucose 6-phosphate  (cytosol)
   Genes: WP_002516362.1 or HMPREF9569_RS10765

3. beta-D-Glucose 6-phosphate ketol-isomerase, EC 5.3.1.9
   beta-D-glucose 6-phosphate <=> D-Fructose 6-phosphate  (cytosol)
   Genes: WP_002516362.1 or HMPREF9569_RS10765

4. Phosphofructokinase, EC 2.7.1.11
   ATP + D-Fructose 6-phosphate => ADP + D-Fructose 1,6-bisphosphate + H+  (cytosol)
   Genes: 765071.3.1048_24.peg or 765071.3.741_22.peg

5. Fructose-Bisphosphate Aldolase, EC 4.1.2.13
   D-Fructose 1,6-bisphosphate <=> Dihydroxyacetone phosphate + Glyceraldehyde 3-phosphate  (cytosol)
   Genes: 765071.3.65_5.peg or 765071.3.77_4.peg

6. Triose-Phosphate Isomerase, EC 5.3.1.1
   Dihydroxyacetone phosphate <=> Glyceraldehyde 3-phosphate  (cytosol)
   Genes: 765071.3.1999_45.peg

7. Glyceraldehyde-3-Phosphate Dehydrogenase, EC 1.2.1.12, 1.2.1.59
   Glyceraldehyde 3-phosphate + NAD+ + phosphate <=> 3-Phospho-D-glyceroyl phosphate + H+ + NADH  (cytosol)
   Genes: 765071.3.2001_11.peg

8. Diphosphoglyceromutase, EC 5.4.2.4
   3-Phospho-D-glyceroyl phosphate <=> 2,3-bisphosphonato-D-glycerate(5-) + H+  (cytosol)
   Genes: WP_002516528.1

9. Phosphoglycerate Kinase, EC 2.7.2.3
   3-Phospho-D-glycerate + ATP <=> 3-Phospho-D-glyceroyl phosphate + ADP  (cytosol)
   Genes: 765071.3.2000_30.peg

10. Pyrophosphate--fructose 6-phosphate 1-phosphotransferase, beta subunit (EC 2.7.1.90)
   D-Fructose 6-phosphate + Diphosphate => D-Fructose 1,6-bisphosphate + H+ + phosphate  (cytosol)
   Genes: 765071.3.1722_26.peg

11. Glucose-6-Phosphate Isomerase, EC 5.3.1.9
   D-Glucose 6-phosphate <=> D-Fructose 6-phosphate  (cytosol)
   Genes: 765071.3.175_27.peg

12. Phosphoglucomutase, EC 5.4.2.2, 5.4.2.5, 5.4.2.8
   D-Glucose 1-phosphate <=> D-Glucose 6-phosphate  (cytosol)
   Genes: HMPREF9569_RS03780

13. Salicin 6 phosphate glucohydrolase, EC 3.2.1.86
   H2O + Salicin 6-phosphate => 2-(Hydroxymethyl)phenol + beta-D-glucose 6-phosphate  (cytosol)
   Genes: (WP_002519820.1 or WP_002543831.1 or HMPREF9569_RS03970 or HMPREF9569_RS08035) or (HMPREF9569_RS08035 or HMPREF9569_RS03970 or WP_002543831.1 or WP_002519820.1)

14. Arbutin 6-phosphate glucohydrolase, EC 3.2.1.86
   Arbutin 6-phosphate + H2O => D-Glucose 6-phosphate + Hydroquinone  (cytosol)
   Genes: WP_002543831.1 or WP_002519820.1 or HMPREF9569_RS08035 or HMPREF9569_RS03970

15. Arbutin 6-phosphate glucohydrolase, EC 3.2.1.86
   Arbutin 6-phosphate + H2O => beta-D-glucose 6-phosphate + Hydroquinone  (cytosol)
   Genes: (WP_002543831.1 or WP_002519820.1 or HMPREF9569_RS08035 or HMPREF9569_RS03970) or (WP_002519820.1 or WP_002543831.1 or HMPREF9569_RS03970 or HMPREF9569_RS08035)

16. alcohol dehydrogenase (ethanol), EC 1.1.1.1, 1.1.1.71
   Ethanol + NAD+ <=> Acetaldehyde + H+ + NADH  (cytosol)
   Genes: (WP_002543882.1 or HMPREF9569_RS11165 or HMPREF9569_RS10315 or WP_002520084.1 or HMPREF9569_RS07870 or HMPREF9569_RS03625) or (WP_002543882.1 or HMPREF9569_RS11165 or HMPREF9569_RS10315 or HMPREF9569_RS07870 or WP_002520084.1 or HMPREF9569_RS03625)

17. Aldehyde Dehydrogenase (Acetaldehyde, NAD), EC 1.2.1.3, 1.2.1.5
   Acetaldehyde + H2O + NAD+ => Acetate + 2 H+ + NADH  (cytosol)
   Genes: WP_002543962.1

18. Acetyl Coenzyme A Synthetase, EC 6.2.1.1
   Acetate + ATP + CoA => Acetyl-CoA + AMP + Diphosphate  (cytosol)
   Genes: HMPREF9569_RS02815 or HMPREF9569_RS13315 or HMPREF9569_RS02810

19. 6-phospho-beta-glucosidase, EC 3.2.1.86
   6-Phospho-beta-D-glucosyl-(1,4)-D-glucose + H2O => D-Glucose 6-phosphate + D-glucose  (cytosol)
   Genes: (HMPREF9569_RS03970 or HMPREF9569_RS08035 or WP_002519820.1 or WP_002543831.1) or (WP_002519820.1 or WP_002543831.1 or HMPREF9569_RS03970 or HMPREF9569_RS08035)

20. aldose 1-epimerase (glucose), reversible, EC 5.1.3.3
   beta D-glucose <=> D-glucose  (cytosol)
   Genes: WP_002515534.1 or HMPREF9569_RS03320 or WP_002526159.1

21. Hexokinase (D-Glucose:ATP), EC 2.7.1.1, 2.7.1.2
   ATP + D-glucose => ADP + D-Glucose 6-phosphate + H+  (cytosol)
   Genes: WP_002515305.1

22. Enolase, EC 4.2.1.11
   D-Glycerate 2-phosphate <=> H2O + Phosphoenolpyruvate  (cytosol)
   Genes: 765071.3.265_3.peg

23. Pyruvate Kinase, EC 2.7.1.40
   ADP + H+ + Phosphoenolpyruvate => ATP + Pyruvate  (cytosol)
   Genes: 765071.3.2046_36.peg

24. Pyruvate,phosphate dikinase., EC 2.7.9.1
   ATP + phosphate + Pyruvate => AMP + H+ + Phosphoenolpyruvate + Diphosphate  (cytosol)
   Genes: HMPREF9569_RS11100 or WP_002519679.1

25. fructose-1-phosphate kinase, EC 2.7.1.56
   ATP + D-Fructose 1-phosphate => ADP + D-Fructose 1,6-bisphosphate + H+  (cytosol)
   Genes: ((WP_002517521.1 or HMPREF9569_RS08450) and unknown gene) or (HMPREF9569_RS07170 or WP_002518187.1 or HMPREF9569_RS07330 or WP_002526088.1)

26. glucose-1-phosphate adenylyltransferase, EC 2.7.7.27
   ATP + D-Glucose 1-phosphate + H+ => ADP alpha-D-glucoside(2-) + Diphosphate  (cytosol)
   Genes: (WP_002515129.1 or HMPREF9569_RS01595) and unknown gene

27. ATPD-glucose 6-phosphotransferase, EC 2.7.1.1
   ATP + beta D-glucose => ADP + beta-D-glucose 6-phosphate + H+  (cytosol)
   Genes: WP_002515305.1

28. Bifurcating L-Lactate Dehydrogenase
   L-lactate [cytosol] + NAD+ [cytosol] => H+ [extracellular space] + NADH [cytosol] + Pyruvate [cytosol]

29. pyruvate dehydrogenase (dihydrolipoamide dehydrogenase), EC 1.8.1.4
   dihydrolipoamide + NAD+ => H+ + lipoamide + NADH  (cytosol)
   Genes: HMPREF9569_RS00875 or (HMPREF9569_RS05475 or HMPREF9569_RS04380)

30. 3-Phospho-D-erythronate hydro-lyase
   3-Phospho-D-erythronate <=> H2O + Phosphoenol-4-deoxy-3-tetrulosonate  (cytosol)
   Genes: WP_002543883.1 or HMPREF9569_RS02775

31. Phosphofructokinase, EC 2.7.1.11
   ATP + D-Tagatose 6-phosphate => ADP + H+ + D-Tagatose 1,6-biphosphate  (cytosol)
   Genes: (unknown gene and (HMPREF9569_RS08450 or WP_002517521.1)) or (WP_011183599.1 or HMPREF9569_RS08200 or WP_002543707.1) or WP_002543551.1 or (WP_002518187.1 or HMPREF9569_RS07170 or WP_002526088.1 or HMPREF9569_RS07330)

32. Phosphoglycerate Mutase, EC 5.4.2.1, 5.4.2.11, 5.4.2.12
   D-Glycerate 2-phosphate <=> 3-Phospho-D-glycerate  (cytosol)
   Genes: 765071.3.458_33.peg

33. D-Glycerate-3-phosphate phosphohydrolase
   3-Phospho-D-glycerate + H2O => D-glycerate + phosphate  (cytosol)
   Genes: HMPREF9569_RS05095

34. D-Glyceraldehyde:NAD+ Oxidoreductase Ec:1.2.1.3
   D-Glyceraldehyde + H2O + NAD+ <=> D-glycerate + 2 H+ + NADH  (cytosol)
   Genes: WP_002543962.1